Folate metabolism in Slackia exigua ATCC 700122
Subsystem of AGORA 1.03 Slackia exigua ATCC 700122, a genome-scale metabolic model of Slackia exigua ATCC 700122. It holds 27 reactions and 15 genes.

reaction | equation | compartment | EC | gene rule | PMID
AKP1: alkaline phosphatase (Dihydroneopterin) | 7,8-dihydroneopterin 3-triphosphate(4-) + 3 Water -> Dihydroneopterin + 2 proton + 3 hydrogenphosphate | cytosol | 3.1.3.1 | g.2778.peg.571 | -
DHNPA: dihydroneopterin aldolase | Dihydroneopterin -> 2-Amino-4-hydroxy-6-hydroxymethyl-7,8-dihydropteridine + glycolaldehyde | cytosol | - | g.2778.peg.303 | -
DHPS: dihydropteroate synthase | 2-Amino-4-hydroxy-6-hydroxymethyl-7,8-dihydropteridine + 4-Aminobenzoate -> Dihydropteroate + Water | cytosol | - | g.2778.peg.1376 | -
DHFS: dihydrofolate synthase | ATP + Dihydropteroate + L-glutamate(1-) -> ADP + 7,8-Dihydrofolate + proton + hydrogenphosphate | cytosol | 6.3.2.12, 6.3.2.17 | 649764.3.peg.657 | -
HPPK: 2-amino-4-hydroxy-6-hydroxymethyldihydropteridine diphosphokinase | 2-Amino-4-hydroxy-6-hydroxymethyl-7,8-dihydropteridine + ATP -> 2-Amino-4-hydroxy-6-hydroxymethyl-7,8-dihydropteridine diphosphate + AMP + proton | cytosol | - | g.2778.peg.1376 | -
FOLD3: dihydropteroate synthase | 2-Amino-4-hydroxy-6-hydroxymethyl-7,8-dihydropteridine diphosphate + 4-Aminobenzoate -> Dihydropteroate + Diphosphate | cytosol | 2.5.1.15 | g.2778.peg.1376 | -
DHNPA2: dihydroneopterin aldolase | Dihydroneopterin -> 6-hydroxymethyl dihydropterin + glycolaldehyde | cytosol | - | 649764.3.peg.1087 | -
HPPK2: 6-hydroxymethyl-dihydropterin pyrophosphokinase | 6-hydroxymethyl dihydropterin + ATP -> 6-hydroxymethyl-dihydropterin pyrophosphate + AMP + proton | cytosol | 2.7.6.3 | 649764.3.peg.814 | -
DHPS2: dihydropteroate synthase | 4-Aminobenzoate + 6-hydroxymethyl-dihydropterin pyrophosphate -> Dihydropteroate + Diphosphate | cytosol | 2.5.1.15 | 649764.3.peg.814 | -
FOLRrev: tetrahydrofolate NADP oxidoreductase, reversed | Folate + proton + 2 Nicotinamide adenine dinucleotide phosphate - reduced -> 2 Nicotinamide adenine dinucleotide phosphate + 5,6,7,8-Tetrahydrofolate | cytosol | - | unknown gene | -
FPGS: Folylpolyglutamate Synthetase | ATP + 4 L-glutamate(1-) + 5,6,7,8-Tetrahydrofolate -> pentaglutamyl folate (THF) + ADP + 3 Water + proton + hydrogenphosphate | cytosol | - | 649764.3.peg.657 | -
FPGS_tm: TetrahydrofolateL-glutamate gamma-ligase (ADP-forming) | ATP + L-glutamate(1-) + 5,6,7,8-Tetrahydrofolate -> ADP + proton + hydrogenphosphate + Tetrahydrofolyl-[Glu](2) | cytosol | 6.3.2.17 | g.2778.peg.1737 and g.2778.peg.1737 | -
FTHFL: Formate-Tetrahydrofolate Ligase | ATP + Formate + 5,6,7,8-Tetrahydrofolate -> 10-Formyltetrahydrofolate + ADP + hydrogenphosphate | cytosol | - | g.2778.peg.1137 | -
FPGS7: Folylpolyglutamate Synthetase (10Fthf) | 10-Formyltetrahydrofolate + ATP + 4 L-glutamate(1-) -> 10-formyltetrahydrofolate-[Glu](5) + ADP + 3 Water + proton + hydrogenphosphate | cytosol | - | g.2778.peg.1737 and g.2778.peg.1737 | -
MTHFC: Methenyltetrahydrofolate Cyclohydrolase | Water + 5,10-Methenyltetrahydrofolate <-> 10-Formyltetrahydrofolate + proton | cytosol | 1.5.1.15, 3.5.4.9 | g.2778.peg.1137 or (g.2778.peg.1486 and g.2778.peg.1486) | -
GLUFORT: Glutamate formiminotransferase (EC 2.1.2.5) @ Glutamate formyltransferase | 5-Formiminotetrahydrofolate + L-glutamate(1-) <-> N-Formimidoyl-L-glutamate + proton + 5,6,7,8-Tetrahydrofolate | cytosol | - | g.2778.peg.1702 | -
GLYCL: Glycine Cleavage System | Glycine + Nicotinamide adenine dinucleotide + 5,6,7,8-Tetrahydrofolate -> carbon dioxide + 5,10-Methylenetetrahydrofolate + Nicotinamide adenine dinucleotide - reduced + Ammonium | cytosol | 1.4.4.2, 1.8.1.4, 2.1.2.10 | g.2778.peg.1016 | -
METFR: methylenetetrahydrofolate reductase NADPH2 | 5-Methyltetrahydrofolate + Nicotinamide adenine dinucleotide phosphate <-> 2 proton + 5,10-Methylenetetrahydrofolate + Nicotinamide adenine dinucleotide phosphate - reduced | cytosol | - | unknown gene | -
MTHFD: Methylenetetrahydrofolate Dehydrogenase (NADP) | 5,10-Methylenetetrahydrofolate + Nicotinamide adenine dinucleotide phosphate <-> 5,10-Methenyltetrahydrofolate + Nicotinamide adenine dinucleotide phosphate - reduced | cytosol | 1.5.1.5 | g.2778.peg.1486 and g.2778.peg.1486 | -
FOMETR: aminomethyltransferase | 5-formyltetrahydrofolate(2-) + proton <-> Water + 5,10-Methenyltetrahydrofolate | cytosol | - | g.2778.peg.1016 | -
FORTHFC: Formiminotetrahydrofolate Cyclodeaminase (Ec 4.3.1.4) | 5-Formiminotetrahydrofolate + 2 proton <-> 5,10-Methenyltetrahydrofolate + Ammonium | cytosol | - | g.2778.peg.1799 | -
MTHFD2: Methylenetetrahydrofolate Dehydrogenase (NAD) | 5,10-Methylenetetrahydrofolate + Nicotinamide adenine dinucleotide <-> 5,10-Methenyltetrahydrofolate + Nicotinamide adenine dinucleotide - reduced | cytosol | 1.5.1.15 | - | -
FTHFCL: 5-Formethyltetrahydrofolate Cyclo-Ligase | 5-formyltetrahydrofolate(2-) + ATP -> ADP + 5,10-Methenyltetrahydrofolate + hydrogenphosphate | cytosol | 6.3.3.2 | g.2778.peg.158 | -
r0120: GTP 7, 8-8, 9-Dihydrolase | GTP + Water -> Formamidopyrimidine nucleoside triphosphate | cytosol | 3.5.4.16 | g.2778.peg.702 or g.2778.peg.1406 | -
r0775: Formamidopyrimidine Nucleoside Triphosphate 7, 8-8, 9-Dihydrolase | Formamidopyrimidine nucleoside triphosphate + Water -> 2,5-Diaminopyrimidine nucleoside triphosphate + Formate + proton | cytosol | 3.5.4.16 | g.2778.peg.702 or g.2778.peg.1406 | -
r0777: GTP 7, 8-8, 9-Dihydrolase | 2,5-Diaminopyrimidine nucleoside triphosphate -> 2,5-Diamino-6-(5-triphosphoryl-3,4-trihydroxy-2-oxopentyl)- amino-4-oxopyrimidine | cytosol | 3.5.4.16 | g.2778.peg.702 or g.2778.peg.1406 | -
r0708: 2-Amino-4-Hydroxy-6- (Erythro-1, 2, 3-Trihydroxypropyl) Dihydropteridine Triphosphate 7, 8-8, 9-Dihydrolase | 7,8-dihydroneopterin 3-triphosphate(4-) + Water -> 2,5-Diamino-6-(5-triphosphoryl-3,4-trihydroxy-2-oxopentyl)- amino-4-oxopyrimidine | cytosol | 3.5.4.16 | g.2778.peg.702 or g.2778.peg.1406 | -